coenzyme A biosynthesis I (prokaryotic) in an organism or community that the file does not name
Subsystem of L_lactis_3A (DriesClose/Validation-PaRMMoSaHN), a genome-scale metabolic model of an organism or community that the file does not name. It holds 5 reactions and 3 genes.

reaction | equation | compartment | EC | gene rule | PMID
rxn09177_c0: (R)-4'-Phosphopantothenate:L-cysteine ligase | CTP + L-Cysteine + 4-phosphopantothenate → PPi + 2 H+ + CMP + (R)-4'-Phosphopantothenoyl-L-cysteine | cytosol | 6.3.2.5 | - | -
rxn02341_c0: N-[(R)-4'-Phosphopantothenoyl]-L-cysteine carboxy-lyase | H+ + (R)-4'-Phosphopantothenoyl-L-cysteine → CO2 + Phosphopantetheine | cytosol | 4.1.1.36 | EABAIN_02790 | -
rxn02175_c0: ATP:pantetheine-4'-phosphate adenylyltransferase | ATP + Phosphopantetheine ⇌ PPi + Dephospho-CoA | cytosol | 2.7.7.3 | EABAIN_11880 | -
rxn00100_c0: ATP:dephospho-CoA 3'-phosphotransferase | ATP + Dephospho-CoA → H+ + ADP + CoA | cytosol | 2.7.1.24 | EABAIN_03320 | -
rxn12512_c0: (R)-4'-Phosphopantothenate:L-cysteine ligase | ATP + L-Cysteine + 4-phosphopantothenate → PPi + 2 H+ + AMP + (R)-4'-Phosphopantothenoyl-L-cysteine | cytosol | 6.3.2.5 | - | -